Cyanoamino acid metabolism in Bacteroides eggerthii (metagenomic species pangenome msp_0036)
Subsystem of Gut microbiome atlas model msp_0036, a genome-scale metabolic model of Bacteroides eggerthii (metagenomic species pangenome msp_0036). It holds 5 reactions.
The model file names no subsystems; reactions are grouped by the subsystem or pathway that their identifiers have in BiGG, VMH, KEGG or MetaCyc, so a group may be only a fragment of its pathway.

- NH3 + L-Glutamate -> 2 H2O + H+ + 4-Amino-4-cyanobutanoic acid in the cytosol. gamma-Amino-gamma-cyanobutanoate aminohydrolase (EC 3.5.5.1), no gene assigned.
- H2O + (R)-Amygdalin -> D-Glucose + (R)-Prunasin in the cytosol. amygdalin beta-glucosidase (EC 3.2.1.117), no gene assigned.
- H2O + (R)-Prunasin -> D-Glucose + Mandelonitrile in the cytosol. (R)-Prunasin beta-D-glucohydrolase (EC 3.2.1.118), no gene assigned.
- NH3 + Alanine -> 2 H2O + H+ + alpha-Aminopropiononitrile in the cytosol. alpha-Aminopropiononitrile aminohydrolase (EC 3.5.5.1), no gene assigned.
- NH3 + L-Alanine -> 2 H2O + H+ + alpha-Aminopropiononitrile in the cytosol. nitrilase (EC 3.5.5.1), no gene assigned.